A KEGG organism pathway
Organism: Yersinia pestis D106004 (Prokaryotes > Bacteria > Enterobacteria > Yersinia)
Projected from a reference pathway through KEGG orthologs, so not all of it need apply to this organism.

[Reactions]
- UDP-N-acetyl-alpha-D-glucosamine => UDP-N-acetyl-3-(1-carboxyvinyl)-D-glucosamine. Phosphoenolpyruvate + UDP-N-acetyl-alpha-D-glucosamine <=> UDP-N-acetyl-3-(1-carboxyvinyl)-D-glucosamine + Orthophosphate (R00660, EC 2.5.1.7). Catalysed by UDP-N-acetylglucosamine 1-carboxyvinyltransferase: murA (YPD4_3188).
- UDP-N-acetyl-3-(1-carboxyvinyl)-D-glucosamine => UDP-N-acetylmuramate. UDP-N-acetylmuramate + NAD+ <=> UDP-N-acetyl-3-(1-carboxyvinyl)-D-glucosamine + NADH + H+ (R03191, EC 1.3.1.98). Catalysed by UDP-N-acetylmuramate dehydrogenase: murB (YPD4_3310).
- UDP-N-acetylmuramate => UDP-N-acetylmuramoyl-L-alanine. ATP + UDP-N-acetylmuramate + L-Alanine <=> ADP + Orthophosphate + UDP-N-acetylmuramoyl-L-alanine (R03193, EC 6.3.2.8). Catalysed by UDP-N-acetylmuramate--alanine ligase: murC (YPD4_0486).
- UDP-N-acetylmuramoyl-L-alanine => UDP-N-acetylmuramoyl-L-alanyl-D-glutamate. ATP + UDP-N-acetylmuramoyl-L-alanine + D-Glutamate <=> ADP + Orthophosphate + UDP-N-acetylmuramoyl-L-alanyl-D-glutamate (R02783, EC 6.3.2.9). Catalysed by UDP-N-acetylmuramoylalanine--D-glutamate ligase: murD (YPD4_0483).
- UDP-N-acetylmuramoyl-L-alanyl-gamma-D-glutamyl-L-lysine + D-Alanyl-D-alanine => UDPMurNAc(oyl-L-Ala-D-gamma-Glu-L-Lys-D-Ala-D-Ala). ATP + UDP-N-acetylmuramoyl-L-alanyl-gamma-D-glutamyl-L-lysine + D-Alanyl-D-alanine <=> ADP + Orthophosphate + UDPMurNAc(oyl-L-Ala-D-gamma-Glu-L-Lys-D-Ala-D-Ala) (R04573, EC 6.3.2.10). Catalysed by UDP-N-acetylmuramoyl-tripeptide--D-alanyl-D-alanine ligase: murF (YPD4_0481).
- UDPMurNAc(oyl-L-Ala-D-gamma-Glu-L-Lys-D-Ala-D-Ala) + di-trans,poly-cis-Undecaprenyl phosphate => MurAc(oyl-L-Ala-D-gamma-Glu-L-Lys-D-Ala-D-Ala)-diphospho-undecaprenol. UDPMurNAc(oyl-L-Ala-D-gamma-Glu-L-Lys-D-Ala-D-Ala) + di-trans,poly-cis-Undecaprenyl phosphate <=> UMP + MurAc(oyl-L-Ala-D-gamma-Glu-L-Lys-D-Ala-D-Ala)-diphospho-undecaprenol (R05629, EC 2.7.8.13). Catalysed by phospho-N-acetylmuramoyl-pentapeptide-transferase: mraY (YPD4_0482).
- MurAc(oyl-L-Ala-D-gamma-Glu-L-Lys-D-Ala-D-Ala)-diphospho-undecaprenol => Undecaprenyl-diphospho-N-acetylmuramoyl-(N-acetylglucosamine)-L-alanyl-gamma-D-glutamyl-L-lysyl-D-alanyl-D-alanine. MurAc(oyl-L-Ala-D-gamma-Glu-L-Lys-D-Ala-D-Ala)-diphospho-undecaprenol + UDP-N-acetyl-alpha-D-glucosamine <=> Undecaprenyl-diphospho-N-acetylmuramoyl-(N-acetylglucosamine)-L-alanyl-gamma-D-glutamyl-L-lysyl-D-alanyl-D-alanine + UDP (R05662, EC 2.4.1.227). Catalysed by UDP-N-acetylglucosamine--N-acetylmuramyl-(pentapeptide) pyrophosphoryl-undecaprenol N-acetylglucosamine transferase: murG (YPD4_0485).
- UDP-N-acetylmuramoyl-L-alanyl-D-glutamate => UDP-N-acetylmuramoyl-L-alanyl-gamma-D-glutamyl-meso-2,6-diaminopimelate. ATP + UDP-N-acetylmuramoyl-L-alanyl-D-glutamate + meso-2,6-Diaminoheptanedioate <=> ADP + Orthophosphate + UDP-N-acetylmuramoyl-L-alanyl-gamma-D-glutamyl-meso-2,6-diaminopimelate (R02788, EC 6.3.2.13). Catalysed by UDP-N-acetylmuramoyl-L-alanyl-D-glutamate--2,6-diaminopimelate ligase: murE (YPD4_0480).
- UDP-N-acetylmuramoyl-L-alanyl-gamma-D-glutamyl-meso-2,6-diaminopimelate + D-Alanyl-D-alanine => UDP-N-acetylmuramoyl-L-alanyl-D-glutamyl-6-carboxy-L-lysyl-D-alanyl-D-alanine. ATP + UDP-N-acetylmuramoyl-L-alanyl-gamma-D-glutamyl-meso-2,6-diaminopimelate + D-Alanyl-D-alanine <=> ADP + Orthophosphate + UDP-N-acetylmuramoyl-L-alanyl-D-glutamyl-6-carboxy-L-lysyl-D-alanyl-D-alanine (R04617, EC 6.3.2.10). Catalysed by UDP-N-acetylmuramoyl-tripeptide--D-alanyl-D-alanine ligase: murF.
- UDP-N-acetylmuramoyl-L-alanyl-D-glutamyl-6-carboxy-L-lysyl-D-alanyl-D-alanine + di-trans,poly-cis-Undecaprenyl phosphate => Undecaprenyl-diphospho-N-acetylmuramoyl-L-alanyl-D-glutamyl-meso-2,6-diaminopimeloyl-D-alanyl-D-alanine. UDP-N-acetylmuramoyl-L-alanyl-D-glutamyl-6-carboxy-L-lysyl-D-alanyl-D-alanine + di-trans,poly-cis-Undecaprenyl phosphate <=> UMP + Undecaprenyl-diphospho-N-acetylmuramoyl-L-alanyl-D-glutamyl-meso-2,6-diaminopimeloyl-D-alanyl-D-alanine (R05630, EC 2.7.8.13). Catalysed by phospho-N-acetylmuramoyl-pentapeptide-transferase: mraY.
- Undecaprenyl-diphospho-N-acetylmuramoyl-L-alanyl-D-glutamyl-meso-2,6-diaminopimeloyl-D-alanyl-D-alanine => Undecaprenyl-diphospho-N-acetylmuramoyl-(N-acetylglucosamine)-L-alanyl-D-glutamyl-meso-2,6-diaminopimeloyl-D-alanyl-D-alanine. Undecaprenyl-diphospho-N-acetylmuramoyl-L-alanyl-D-glutamyl-meso-2,6-diaminopimeloyl-D-alanyl-D-alanine + UDP-N-acetyl-alpha-D-glucosamine <=> Undecaprenyl-diphospho-N-acetylmuramoyl-(N-acetylglucosamine)-L-alanyl-D-glutamyl-meso-2,6-diaminopimeloyl-D-alanyl-D-alanine + UDP (R05032, EC 2.4.1.227). Catalysed by UDP-N-acetylglucosamine--N-acetylmuramyl-(pentapeptide) pyrophosphoryl-undecaprenol N-acetylglucosamine transferase: murG.
- UDP-N-acetyl-3-(1-carboxyvinyl)-D-glucosamine => UDP-N-acetylmuramate. UDP-N-acetylmuramate + NADP+ <=> UDP-N-acetyl-3-(1-carboxyvinyl)-D-glucosamine + NADPH + H+ (R03192, EC 1.3.1.98). Catalysed by UDP-N-acetylmuramate dehydrogenase: murB.
- D-Alanine <=> D-Alanyl-D-alanine. ATP + 2 D-Alanine <=> ADP + Orthophosphate + D-Alanyl-D-alanine (R01150, EC 6.3.2.4). Catalysed by D-alanine-D-alanine ligase: ddl (YPD4_0487).
- trans,trans-Farnesyl diphosphate => di-trans,poly-cis-Undecaprenyl diphosphate. trans,trans-Farnesyl diphosphate + 8 Isopentenyl diphosphate <=> di-trans,poly-cis-Undecaprenyl diphosphate + 8 Diphosphate (R06447, EC 2.5.1.31). Catalysed by undecaprenyl diphosphate synthase: YPD4_0915.
- di-trans,poly-cis-Undecaprenyl diphosphate => di-trans,poly-cis-Undecaprenyl phosphate. di-trans,poly-cis-Undecaprenyl diphosphate + H2O <=> di-trans,poly-cis-Undecaprenyl phosphate + Orthophosphate (R05627, EC 3.6.1.27). Catalysed by undecaprenyl-diphosphatase: uppP (YPD4_0561); undecaprenyl-diphosphatase: YPD4_1174.

[Other genes on the map]
- mtgA (YPD4_3204): monofunctional biosynthetic peptidoglycan transglycosylase [K03814; EC 2.4.99.28]
- mrcA (YPD4_0125): penicillin-binding protein [K05366; EC 2.4.99.28, 3.4.16.4]
- mrcB (YPD4_2977): penicillin-binding protein 1b [K05365; EC 2.4.99.28, 3.4.16.4]
- YPD4_2506: hypothetical protein [K05367; EC 2.4.99.28]
- pbpA (YPD4_2416): penicillin-binding protein 2 [K05515; EC 3.4.16.4]
- ftsI (YPD4_0479): penicillin-binding protein 3 [K03587; EC 3.4.16.4]
- YPD4_1170: D-alanyl-D-alanine carboxypeptidase [K07258; EC 3.4.16.4]
- dacA (YPD4_2420): putative penicillin-binding protein 5 [K07258; EC 3.4.16.4]
- dacB (YPD4_3245): penicillin-binding protein 4 precursor [K07259; EC 3.4.16.4, 3.4.21.-]
- YPD4_2443: hypothetical protein [K12551; EC 2.4.99.28]

Name of this pathway: Peptidoglycan biosynthesis - Yersinia pestis D106004
KEGG pathway ypd00550
Class: Metabolism > Glycan biosynthesis and metabolism
